Propanoate metabolism in Ligilactobacillus salivarius
Subsystem of Lactobacillus salivarius strain KLA003 (Tjmoutinho/Lactobacillus), a genome-scale metabolic model of Ligilactobacillus salivarius. It holds 8 reactions and 10 genes.
The model file names no subsystems; reactions are grouped by the subsystem or pathway that their identifiers have in BiGG, VMH, KEGG or MetaCyc, so a group may be only a fragment of its pathway.

- Pyruvate + D-methylmalonyl-CoA <=> Oxaloacetate + Propionyl-CoA in the cytosol. (S)-2-Methyl-3-oxopropanoyl-CoA:pyruvate carboxyltransferase (EC 2.1.3.1), encoded by 1624__SBML_DOTSSBML_DOT__peg_._1140.
- Pyruvate + Malonyl-CoA <=> Acetyl-CoA + Oxaloacetate in the cytosol. Malonyl-CoA:pyruvate carboxytransferase (EC 2.1.3.1), encoded by 1624__SBML_DOTSSBML_DOT__peg_._1140.
- CoA + 2-Oxobutyrate <=> Formate + Propionyl-CoA in the cytosol. propanoyl-CoA:formate C-propanoyltransferase (EC 2.3.1.-, 2.3.1.54), encoded by 1624__SBML_DOTSSBML_DOT__peg_._1932.
- Phosphate + Propionyl-CoA <=> CoA + Propionyl phosphate in the cytosol. propanoyl-CoA:phosphate propanoyltransferase (EC 2.3.1.-, 2.3.1.222, 2.3.1.8), encoded by 1624__SBML_DOTSSBML_DOT__peg_._280.
- ATP + Propionate <=> ADP + Propionyl phosphate in the cytosol. ATP:propanoate phosphotransferase (EC 2.7.2.1, 2.7.2.15), encoded by 1624__SBML_DOTSSBML_DOT__peg_._1455 or 1624__SBML_DOTSSBML_DOT__peg_._1560.
- NADP + CoA + 3-Oxopropanoate <=> NADPH + H+ + Malonyl-CoA in the cytosol. 3-oxopropanoate:NADP+ oxidoreductase (CoA-malonylating) (EC 1.2.1.-, 1.2.1.18, 1.2.1.75), encoded by 1624__SBML_DOTSSBML_DOT__peg_._502.
- H2O + D-methylmalonyl-CoA <=> CoA + H+ + Methylmalonate in the cytosol. (S)-Methylmalonyl-CoA hydrolase (EC 3.1.2.17), encoded by 1624__SBML_DOTSSBML_DOT__peg_._1991.
- NAD + 2-Hydroxybutyrate <=> NADH + H+ + 2-Oxobutyrate in the cytosol. 2-Hydroxybutyrate:NAD+ oxidoreductase (EC 1.1.1.27), encoded by 1624__SBML_DOTSSBML_DOT__peg_._1814 or 1624__SBML_DOTSSBML_DOT__peg_._2077 or 1624__SBML_DOTSSBML_DOT__peg_._733.